EMBL GEMs Nosocomiicoccus massiliensis NP2: Transport, Inner Membrane
Organism: Nosocomiicoccus massiliensis NP2
60 reactions and 17 genes.
The model file names no subsystems; reactions are grouped by the subsystem or pathway that their identifiers have in BiGG, VMH, KEGG or MetaCyc, so a group may be only a fragment of its pathway.

1. (R)-Propane-1,2-diol facilitated transport (periplasm) (12PPDRtpp)
   (R)-Propane-1,2-diol [periplasm] <-> (R)-Propane-1,2-diol [cytosol]

2. 2-Acyl-sn-glycero-3-phosphatidate (n-C18:0) transporter via facilitated diffusion (periplasm) (2AGPA180tipp)
   2-octadecanoyl-sn-glycerol 3-phosphate [periplasm] -> 2-octadecanoyl-sn-glycerol 3-phosphate [cytosol]

3. 2-Acyl-sn-glycero-3-phosphoethanolamine (n-C14:0) transporter via facilitated diffusion (periplasm) (2AGPE140tipp)
   2-Acyl-sn-glycero-3-phosphoethanolamine (n-C14:0) [periplasm] -> 2-Acyl-sn-glycero-3-phosphoethanolamine (n-C14:0) [cytosol]

4. 2-Acyl-sn-glycero-3-phosphoethanolamine (n-C14:1) transporter via facilitated diffusion (periplasm) (2AGPE141tipp)
   2-Acyl-sn-glycero-3-phosphoethanolamine (n-C14:1) [periplasm] -> 2-Acyl-sn-glycero-3-phosphoethanolamine (n-C14:1) [cytosol]

5. 2-Acyl-sn-glycero-3-phosphoethanolamine (n-C16:0) transporter via facilitated diffusion (periplasm) (2AGPE160tipp)
   2-Acyl-sn-glycero-3-phosphoethanolamine (n-C16:0) [periplasm] -> 2-Acyl-sn-glycero-3-phosphoethanolamine (n-C16:0) [cytosol]

6. 2-Acyl-sn-glycero-3-phosphoethanolamine (n-C16:1) transporter via facilitated diffusion (periplasm) (2AGPE161tipp)
   2-Acyl-sn-glycero-3-phosphoethanolamine (n-C16:1) [periplasm] -> 2-Acyl-sn-glycero-3-phosphoethanolamine (n-C16:1) [cytosol]

7. 2-Acyl-sn-glycero-3-phosphoethanolamine (n-C18:0) transporter via facilitated diffusion (periplasm) (2AGPE180tipp)
   2-Acyl-sn-glycero-3-phosphoethanolamine (n-C18:0) [periplasm] -> 2-Acyl-sn-glycero-3-phosphoethanolamine (n-C18:0) [cytosol]

8. 2-Acyl-sn-glycero-3-phosphoethanolamine (n-C18:1) transporter via facilitated diffusion (periplasm) (2AGPE181tipp)
   2-Acyl-sn-glycero-3-phosphoethanolamine (n-C18:1) [periplasm] -> 2-Acyl-sn-glycero-3-phosphoethanolamine (n-C18:1) [cytosol]

9. 2-Acyl-sn-glycero-3-phosphoglycerol (n-C12:0) transporter via facilitated diffusion (periplasm) (2AGPG120tipp)
   2-Acyl-sn-glycero-3-phosphoglycerol (n-C12:0) [periplasm] -> 2-Acyl-sn-glycero-3-phosphoglycerol (n-C12:0) [cytosol]

10. 2-Acyl-sn-glycero-3-phosphoglycerol (n-C14:0) transporter via facilitated diffusion (periplasm) (2AGPG140tipp)
   2-Acyl-sn-glycero-3-phosphoglycerol (n-C14:0) [periplasm] -> 2-Acyl-sn-glycero-3-phosphoglycerol (n-C14:0) [cytosol]

11. 2-Acyl-sn-glycero-3-phosphoglycerol (n-C16:0) transporter via facilitated diffusion (periplasm) (2AGPG160tipp)
   2-Acyl-sn-glycero-3-phosphoglycerol (n-C16:0) [periplasm] -> 2-Acyl-sn-glycero-3-phosphoglycerol (n-C16:0) [cytosol]

12. 2-Acyl-sn-glycero-3-phosphoglycerol (n-C16:1) transporter via facilitated diffusion (periplasm) (2AGPG161tipp)
   2-Acyl-sn-glycero-3-phosphoglycerol (n-C16:1) [periplasm] -> 2-Acyl-sn-glycero-3-phosphoglycerol (n-C16:1) [cytosol]

13. 2-Acyl-sn-glycero-3-phosphoglycerol (n-C18:1) transporter via facilitated diffusion (periplasm) (2AGPG181tipp)
   2-Acyl-sn-glycero-3-phosphoglycerol (n-C18:1) [periplasm] -> 2-Acyl-sn-glycero-3-phosphoglycerol (n-C18:1) [cytosol]

14. 2-oxobutanoate transport out via proton symport (periplasm) (2OBUTt2ipp)
   2-Oxobutanoate [cytosol] + H+ [cytosol] -> H+ [periplasm] + 2-Oxobutanoate [periplasm]

15. 3-hydroxypropionate transport via proton symport (periplasm) (3HPPtpp)
   3-Hydroxypropanoate [cytosol] + H+ [cytosol] -> 3-Hydroxypropanoate [periplasm] + H+ [periplasm]

16. Adenosine transport in via proton symport (periplasm) (ADNt2pp)
   Adenosine [periplasm] + H+ [periplasm] <-> Adenosine [cytosol] + H+ [cytosol]
   Genes: WP_040928206.1

17. D-alanyl-D-alanine (DalaDala) transport via ABC system (periplasm) (ALAALAabcpp)
   ATP [cytosol] + H2O [cytosol] + D-Alanyl-D-alanine [periplasm] -> ADP [cytosol] + D-Alanyl-D-alanine [cytosol] + H+ [cytosol] + Phosphate [cytosol]
   Genes: WP_040929339.1 and WP_040929340.1 and WP_052327336.1 and WP_081643677.1 and WP_081643679.1

18. L-Cysteinylglycine (Cys-Gly) transport via ABC system (periplasm) (CGLYabcpp)
   ATP [cytosol] + H2O [cytosol] + Cys-Gly [periplasm] -> ADP [cytosol] + Cys-Gly [cytosol] + H+ [cytosol] + Phosphate [cytosol]
   Genes: WP_040929339.1 and WP_040929340.1 and WP_052327336.1 and WP_081643677.1 and WP_081643679.1

19. L-carnitine outward transport (H+ antiport) (CRNt2rpp)
   L-Carnitine [periplasm] + H+ [periplasm] <-> L-Carnitine [cytosol] + H+ [cytosol]

20. Cytidine transport in via proton symport (periplasm) (CYTDt2pp)
   Cytidine [periplasm] + H+ [periplasm] <-> Cytidine [cytosol] + H+ [cytosol]
   Genes: WP_040928206.1

21. Deoxyadenosine transport in via proton symport (periplasm) (DADNt2pp)
   Deoxyadenosine [periplasm] + H+ [periplasm] -> Deoxyadenosine [cytosol] + H+ [cytosol]
   Genes: WP_040928206.1

22. Deoxycytidine transport in via proton symport (periplasm) (DCYTt2pp)
   Deoxycytidine [periplasm] + H+ [periplasm] -> Deoxycytidine [cytosol] + H+ [cytosol]
   Genes: WP_040928206.1

23. Deoxyuridine transport in via proton symport (periplasm) (DURIt2pp)
   Deoxyuridine [periplasm] + H+ [periplasm] -> Deoxyuridine [cytosol] + H+ [cytosol]
   Genes: WP_040928206.1

24. Iron (II) transport via ABC system (GTP) (periplasm) (FE2Gabcpp)
   GTP [cytosol] + H2O [cytosol] + Fe2+ [periplasm] -> Fe2+ [cytosol] + GDP [cytosol] + H+ [cytosol] + Phosphate [cytosol]
   Genes: WP_040928376.1

25. Iron (III) transport via ABC system (GTP) (periplasm) (FE3Gabcpp)
   GTP [cytosol] + H2O [cytosol] + Fe3+ [periplasm] -> Fe3+ [cytosol] + GDP [cytosol] + H+ [cytosol] + Phosphate [cytosol]
   Genes: WP_040928376.1

26. Na+/glutamate symport (periplasm) (GLUt4pp)
   L-Glutamate [periplasm] + Sodium [periplasm] -> L-Glutamate [cytosol] + Sodium [cytosol]
   Genes: WP_052327296.1

27. Glutathione export via ABC system (cytoplasm to periplasm) (GTHRDabc2pp)
   ATP [cytosol] + Reduced glutathione [cytosol] + H2O [cytosol] -> ADP [cytosol] + H+ [cytosol] + Phosphate [cytosol] + Reduced glutathione [periplasm]
   Genes: WP_040929006.1

28. H2O transport via diffusion (periplasm) (H2Otpp)
   H2O [periplasm] <-> H2O [cytosol]
   Genes: none (spontaneous)

29. Hexanoate transport via proton symport, reversible (periplasm) (HEXt2rpp)
   H+ [periplasm] + Hexanoate (n-C6:0) [periplasm] <-> H+ [cytosol] + Hexanoate (n-C6:0) [cytosol]

30. L-histidine transport via ABC system (periplasm) (HISabcpp), EC 3.6.3.21
   ATP [cytosol] + H2O [cytosol] + L-Histidine [periplasm] -> ADP [cytosol] + H+ [cytosol] + L-Histidine [cytosol] + Phosphate [cytosol]

31. L-alanyl-L-glutamate transport in via proton symport (periplasm) (LALALGLUtpp)
   L-alanine-L-glutamate [periplasm] + H+ [periplasm] -> L-alanine-L-glutamate [cytosol] + H+ [cytosol]
   Genes: WP_040928894.1

32. Melibiose transport in via antiport (periplasm) (MELIBt3ipp)
   Melibiose [cytosol] + H+ [periplasm] -> H+ [cytosol] + Melibiose [periplasm]
   Genes: WP_040928477.1

33. Phosphatidate transport via ABC system (n-C18:0, periplasm) (PA180abcpp)
   ATP [cytosol] + H2O [cytosol] + 1,2-dioctadecanoyl-sn-glycerol 3-phosphate [cytosol] -> ADP [cytosol] + H+ [cytosol] + Phosphate [cytosol] + 1,2-dioctadecanoyl-sn-glycerol 3-phosphate [periplasm]
   Genes: WP_040928241.1 or WP_040929108.1

34. Phosphatidylethanolamine transport via ABC system (n-C14:0, periplasm) (PE140abcpp)
   ATP [cytosol] + H2O [cytosol] + Phosphatidylethanolamine (ditetradecanoyl, n-C14:0) [cytosol] -> ADP [cytosol] + H+ [cytosol] + Phosphate [cytosol] + Phosphatidylethanolamine (ditetradecanoyl, n-C14:0) [periplasm]
   Genes: WP_040928241.1 or WP_040929108.1

35. Phosphatidylethanolamine transport via ABC system (n-C14:1, periplasm) (PE141abcpp)
   ATP [cytosol] + H2O [cytosol] + Phosphatidylethanolamine (ditetradec-7-enoyl, n-C14:1) [cytosol] -> ADP [cytosol] + H+ [cytosol] + Phosphate [cytosol] + Phosphatidylethanolamine (ditetradec-7-enoyl, n-C14:1) [periplasm]
   Genes: WP_040928241.1 or WP_040929108.1

36. Phosphatidylethanolamine transport via ABC system (n-C16:0, periplasm) (PE160abcpp)
   ATP [cytosol] + H2O [cytosol] + Phosphatidylethanolamine (dihexadecanoyl, n-C16:0) [cytosol] -> ADP [cytosol] + H+ [cytosol] + Phosphate [cytosol] + Phosphatidylethanolamine (dihexadecanoyl, n-C16:0) [periplasm]
   Genes: WP_040928241.1 or WP_040929007.1 or WP_040929108.1

37. Phosphatidylethanolamine transport via ABC system (n-C16:1, periplasm) (PE161abcpp)
   ATP [cytosol] + H2O [cytosol] + Phosphatidylethanolamine (dihexadec-9enoyl, n-C16:1) [cytosol] -> ADP [cytosol] + H+ [cytosol] + Phosphate [cytosol] + Phosphatidylethanolamine (dihexadec-9enoyl, n-C16:1) [periplasm]
   Genes: WP_040928241.1 or WP_040929007.1 or WP_040929108.1

38. Phosphatidylethanolamine transport via ABC system (n-C18:0, periplasm) (PE180abcpp)
   ATP [cytosol] + H2O [cytosol] + Phosphatidylethanolamine (dioctadecanoyl, n-C18:0) [cytosol] -> ADP [cytosol] + H+ [cytosol] + Phosphate [cytosol] + Phosphatidylethanolamine (dioctadecanoyl, n-C18:0) [periplasm]
   Genes: WP_040928241.1 or WP_040929007.1 or WP_040929108.1

39. Phosphatidylethanolamine transport via ABC system (n-C18:1, periplasm) (PE181abcpp)
   ATP [cytosol] + H2O [cytosol] + Phosphatidylethanolamine (dioctadec-11-enoyl, n-C18:1) [cytosol] -> ADP [cytosol] + H+ [cytosol] + Phosphate [cytosol] + Phosphatidylethanolamine (dioctadec-11-enoyl, n-C18:1) [periplasm]
   Genes: WP_040928241.1 or WP_040929007.1 or WP_040929108.1

40. Phosphatidylglycerol transport via ABC system (n-C16:0, periplasm) (PG160abcpp)
   ATP [cytosol] + H2O [cytosol] + Phosphatidylglycerol (dihexadecanoyl, n-C16:0) [cytosol] -> ADP [cytosol] + H+ [cytosol] + Phosphate [cytosol] + Phosphatidylglycerol (dihexadecanoyl, n-C16:0) [periplasm]
   Genes: WP_040928241.1 or WP_040929108.1

41. Phosphatidylglycerophosphate transport via ABC system (n-C12:0, periplasm) (PGP120abcpp)
   ATP [cytosol] + H2O [cytosol] + Phosphatidylglycerophosphate (didodecanoyl, n-C12:0) [cytosol] -> ADP [cytosol] + H+ [cytosol] + Phosphate [cytosol] + Phosphatidylglycerophosphate (didodecanoyl, n-C12:0) [periplasm]
   Genes: WP_040928241.1 or WP_040929007.1 or WP_040929108.1

42. Phosphatidylglycerophosphate transport via ABC system (n-C14:0, periplasm) (PGP140abcpp)
   ATP [cytosol] + H2O [cytosol] + Phosphatidylglycerophosphate (ditetradecanoyl, n-C14:0) [cytosol] -> ADP [cytosol] + H+ [cytosol] + Phosphate [cytosol] + Phosphatidylglycerophosphate (ditetradecanoyl, n-C14:0) [periplasm]
   Genes: WP_040928241.1 or WP_040929108.1

43. Phosphatidylglycerophosphate transport via ABC system (n-C16:0, periplasm) (PGP160abcpp)
   ATP [cytosol] + H2O [cytosol] + Phosphatidylglycerophosphate (dihexadecanoyl, n-C16:0) [cytosol] -> ADP [cytosol] + H+ [cytosol] + Phosphate [cytosol] + Phosphatidylglycerophosphate (dihexadecanoyl, n-C16:0) [periplasm]
   Genes: WP_040928241.1 or WP_040929007.1 or WP_040929108.1

44. Phosphatidylglycerophosphate transport via ABC system (n-C16:1, periplasm) (PGP161abcpp)
   ATP [cytosol] + H2O [cytosol] + Phosphatidylglycerophosphate (dihexadec-9-enoyl, n-C16:1) [cytosol] -> ADP [cytosol] + H+ [cytosol] + Phosphate [cytosol] + Phosphatidylglycerophosphate (dihexadec-9-enoyl, n-C16:1) [periplasm]
   Genes: WP_040928241.1 or WP_040929007.1 or WP_040929108.1

45. Phosphatidylglycerophosphate transport via ABC system (n-C18:1, periplasm) (PGP181abcpp)
   ATP [cytosol] + H2O [cytosol] + Phosphatidylglycerophosphate (dioctadec-11-enoyl, n-C18:1) [cytosol] -> ADP [cytosol] + H+ [cytosol] + Phosphate [cytosol] + Phosphatidylglycerophosphate (dioctadec-11-enoyl, n-C18:1) [periplasm]
   Genes: WP_040928241.1 or WP_040929007.1 or WP_040929108.1

46. Phosphate transport in via three Na+ symporter (periplasm) (PIt7ipp)
   3 Sodium [periplasm] + Phosphate [periplasm] -> 3 Sodium [cytosol] + Phosphate [cytosol]

47. L-Prolinylglycine (Pro-Gly) transport via ABC system (periplasm) (PROGLYabcpp)
   ATP [cytosol] + H2O [cytosol] + L-Prolinylglycine [periplasm] -> ADP [cytosol] + H+ [cytosol] + Phosphate [cytosol] + L-Prolinylglycine [cytosol]
   Genes: WP_040929339.1 and WP_040929340.1 and WP_052327336.1 and WP_081643677.1 and WP_081643679.1

48. L-serine reversible transport via proton symport (periplasm) (SERt2rpp)
   H+ [periplasm] + L-Serine [periplasm] <-> H+ [cytosol] + L-Serine [cytosol]

49. L-serine via sodium symport (periplasm) (SERt4pp)
   Sodium [periplasm] + L-Serine [periplasm] -> Sodium [cytosol] + L-Serine [cytosol]
   Genes: WP_040929528.1

50. Thymidine transport in via proton symport (periplasm) (THMDt2pp)
   H+ [periplasm] + Thymidine [periplasm] <-> H+ [cytosol] + Thymidine [cytosol]
   Genes: WP_040928206.1

51. L-threonine  via sodium symport (periplasm) (THRt4pp)
   Sodium [periplasm] + L-Threonine [periplasm] -> Sodium [cytosol] + L-Threonine [cytosol]
   Genes: WP_040929528.1

52. Uridine transport in via proton symport (periplasm) (URIt2pp)
   H+ [periplasm] + Uridine [periplasm] <-> H+ [cytosol] + Uridine [cytosol]
   Genes: WP_040928206.1

53. L-arabinose transport via ABC system (periplasm) (ARBabcpp), EC 3.6.3.17
   ATP [cytosol] + H2O [cytosol] + L-Arabinose [periplasm] -> ADP [cytosol] + L-Arabinose [cytosol] + H+ [cytosol] + Phosphate [cytosol]

54. L-arabinose transport via proton antiport (periplasm) (ARBt3ipp)
   L-Arabinose [cytosol] + H+ [periplasm] -> H+ [cytosol] + L-Arabinose [periplasm]
   Genes: WP_040928477.1

55. Citrate transport out via proton antiport (periplasm) (CITt3pp)
   Citrate [cytosol] + H+ [periplasm] -> H+ [cytosol] + Citrate [periplasm]

56. Citrate transport via succinate antiport (periplasm) (CITt7pp)
   Succinate [cytosol] + Citrate [periplasm] -> Citrate [cytosol] + Succinate [periplasm]
   Genes: WP_040928891.1

57. D-arabinose transport via ABC system (periplasm) (DARBabcpp)
   ATP [cytosol] + H2O [cytosol] + D Arabinose [periplasm] -> ADP [cytosol] + H+ [cytosol] + Phosphate [cytosol] + D Arabinose [cytosol]

58. D-arabinose transport via proton antiport (periplasm) (DARBt3ipp)
   H+ [periplasm] + D Arabinose [cytosol] -> H+ [cytosol] + D Arabinose [periplasm]
   Genes: WP_040928477.1

59. Lactose transport via proton aniport (periplasm) (LCTSt3ipp)
   Lactose [cytosol] + H+ [periplasm] -> H+ [cytosol] + Lactose [periplasm]
   Genes: WP_040928477.1 or WP_040929520.1

60. Lactose transport via proton symport (periplasm) (LCTStpp)
   H+ [periplasm] + Lactose [periplasm] <-> H+ [cytosol] + Lactose [cytosol]